Path2Models BMID000000142841: Phenylpropanoid biosynthesis
Organism: Mycobacterium canettii CIPT 140070010
4 reactions and 2 genes.
The model assigns no subsystems; reactions are grouped by the KEGG pathway of their KEGG reaction, so a group may be only a fragment of its pathway. Arrows are two-way because the pipeline did not curate directions.

1. Donor:hydrogen-peroxide oxidoreductase (MNXR15520_i), EC 1.11.1.21, 1.11.1.7
   4-hydroxycinnamyl alcohol ⇌ p-hydroxyphenyl lignin  (intracellular)
   Genes: BN42_30200

2. Donor:hydrogen-peroxide oxidoreductase (MNXR15083_i), EC 1.11.1.21, 1.11.1.7
   coniferol ⇌ guaiacyl lignin  (intracellular)
   Genes: BN42_30200

3. Donor:hydrogen-peroxide oxidoreductase (MNXR35951_i), EC 1.11.1.21, 1.11.1.7
   sinapyl alcohol ⇌ syringal lignin  (intracellular)
   Genes: BN42_30200

4. beta-D-Glucosyl-2-coumarinate glucohydrolase (MNXR942_i), EC 3.2.1.21
   H2O + cis-beta-D-glucosyl-2-hydroxycinnamate ⇌ cis-2-coumarate + D-glucopyranose  (intracellular)
   Genes: BN42_10229

Genes: BN42_30200, BN42_10229